One subsystem of Model Exported from COBRA Toolbox (segrelab/Prochlorococcus_Model), a genome-scale metabolic model of Prochlorococcus marinus subsp. pastoris str. CCMP1986: 7 reactions and 12 genes.

reaction | equation | compartment | EC | gene rule | PMID
Isocitrate:NADP+ oxidoreductase | NADP+ + Isocitrate → NADPH + CO2 + 2-Oxoglutarate + H+ | cytoplasm | - | COBRAProtein518 | -
glutathione:NADP+ oxidoreductase | NADP+ + 2 Glutathione ⇌ NADPH + H+ + Glutathione disulfide | cytoplasm | - | COBRAProtein217 | -
glutathione:hydrogen-peroxide oxidoreductase | Hydrogen peroxide + 2 Glutathione → 2 H2O + Glutathione disulfide | cytoplasm | - | COBRAProtein361 and COBRAProtein24 and COBRAProtein141 and COBRAProtein309 and COBRAProtein328 | -
glutathione gamma-glutamylaminopeptidase | H2O + Glutathione → L-Glutamate + Cys-Gly | cytoplasm | - | - | -
L-cysteinylglycine dipeptidase | H2O + Cys-Gly → Glycine + L-Cysteine | cytoplasm | - | COBRAProtein358 and COBRAProtein359 and COBRAProtein452 and COBRAProtein142 | -
gamma-L-glutamyl-L-cysteine:glycine ligase | ATP + Glycine + gamma-L-Glutamyl-L-cysteine → ADP + Orthophosphate + Glutathione | cytoplasm | - | COBRAProtein70 | -
L-glutamate:L-cysteine gamma-ligase (ADP-forming) | ATP + L-Glutamate + L-Cysteine → ADP + Orthophosphate + gamma-L-Glutamyl-L-cysteine | cytoplasm | - | - | -

Subsystem: Glutathione metabolism